# Cardiolipin Biosynthesis CL(i-15:0/i-15:0/i-17:0/i-18:0) (PW600014)

Organism: Bos taurus
Category: Metabolic
Propagated by homology from PW451925

## Summary
Cardiolipin (CL) is an important component of the inner mitochondrial membrane where it constitutes about 20% of the total lipid composition. It is essential for the optimal function of numerous enzymes that are involved in mitochondrial energy metabolism (Wikipedia). Cardiolipin biosynthesis occurs mainly in the mitochondria, but there also exists an alternative synthesis route for CDP-diacylglycerol that takes place in the endoplasmic reticulum. This second route may supplement this pathway. All membrane-localized enzymes are coloured dark green in the image. First, dihydroxyacetone phosphate (or glycerone phosphate) from glycolysis is used by the cytosolic enzyme glycerol-3-phosphate dehydrogenase [NAD(+)] to synthesize sn-glycerol 3-phosphate. Second, the mitochondrial outer membrane enzyme glycerol-3-phosphate acyltransferase esterifies an acyl-group to the sn-1 position of sn-glycerol 3-phosphate to form 1-acyl-sn-glycerol 3-phosphate (lysophosphatidic acid or LPA). Third, the enzyme 1-acyl-sn-glycerol-3-phosphate acyltransferase converts LPA into phosphatidic acid (PA or 1,2-diacyl-sn-glycerol 3-phosphate) by esterifying an acyl-group to the sn-2 position of the glycerol backbone. PA is then transferred to the inner mitochondrial membrane to continue cardiolipin synthesis. Fourth, magnesium-dependent phosphatidate cytidylyltransferase catalyzes the conversion of PA into CDP-diacylglycerol. Fifth, CDP-diacylglycerol--glycerol-3-phosphate 3-phosphatidyltransferase synthesizes phosphatidylglycerophosphate (PGP). Sixth, phosphatidylglycerophosphatase and protein-tyrosine phosphatase dephosphorylates PGP to form phosphatidylglycerol (PG). Last, cardiolipin synthase catalyzes the synthesis of cardiolipin by transferring a phosphatidyl group from a second CDP-diacylglycerol to PG. It requires a divalent metal cation cofactor.

## Reactions among these elements
1. Dihydroxyacetone phosphate + NADH => Glycerol 3-phosphate + NAD; catalysed by Glycerol-3-phosphate dehydrogenase [NAD(+)], cytoplasmic (GPD1)
2. Isopentadecanoyl-CoA + Glycerol 3-phosphate => Coenzyme A + LysoPA(i-15:0/0:0); catalysed by Glycerol-3-phosphate acyltransferase

## Proteins
Glycerol-3-phosphate dehydrogenase [NAD(+)], cytoplasmic (GPD1, Q5EA88); Glycerol-3-phosphate dehydrogenase [NAD(+)], cytoplasmic (GPD1, Q2HJE6); Phosphatidate cytidylyltransferase 2 (CDS2, A0JNC1); CDP-diacylglycerol--glycerol-3-phosphate 3-phosphatidyltransferase, mitochondrial (PGS1, Q2KJ28); Glycerol-3-phosphate acyltransferase; 1-Acyl-sn-glycerol-3-phosphate acyltransferase epsilon; Phosphatidylglycerophosphatase and protein-tyrosine phosphatase 1; Cardiolipin synthase

## Genes in the diagram
GPAM, AGPAT4, PTPMT1, CRLS1

## Metabolites
CDP-DG(i-15:0/i-15:0); CDP-DG(i-17:0/i-18:0); Coenzyme A; Cytidine monophosphate; Cytidine triphosphate; Dihydroxyacetone phosphate; Glycerol 3-phosphate; Hydrogen Ion; Isopentadecanoyl-CoA; LysoPA(i-15:0/0:0); NAD; NADH; PA(i-15:0/i-15:0); PG(16:0/16:0); Phosphate; Pyrophosphate; Water